Biosynthesis of unsaturated fatty acids in Escherichia coli O85:H1
Subsystem of Escherichia_coli_O85:H1_strain_03-3638_SEED_model (emmamglass/reconstructor), a genome-scale metabolic model of Escherichia coli O85:H1. It holds 10 reactions and 2 genes.
The model file names no subsystems; reactions are grouped by the subsystem or pathway that their identifiers have in BiGG, VMH, KEGG or MetaCyc, so a group may be only a fragment of its pathway.

- H2O + (7Z,10Z,13Z,16Z)-Docosatetraenoyl-CoA <=> CoA + 2 H+ + Adrenic acid in the cytosol_0. rxn11726 (EC 3.1.2.-), encoded by fig|2848143.3.peg.1648 or fig|2848143.3.peg.4625.
- H2O + Nervonoyl-CoA <=> CoA + 2 H+ + Nervonic acid in the cytosol_0. rxn11723 (EC 3.1.2.-), encoded by fig|2848143.3.peg.4625 or fig|2848143.3.peg.1648.
- H2O + (7Z,10Z,13Z,16Z,19Z)-Docosapentaenoyl-CoA <=> CoA + 2 H+ + Docosapentaenoic acid in the cytosol_0. rxn11724 (EC 3.1.2.-), encoded by fig|2848143.3.peg.1648 or fig|2848143.3.peg.4625.
- H2O + Icosenoyl-CoA <=> CoA + 2 H+ + Icosenoic acid in the cytosol_0. rxn11721 (EC 3.1.2.-), encoded by fig|2848143.3.peg.4625 or fig|2848143.3.peg.1648.
- H2O + Behenoyl-CoA <=> CoA + H+ + Docosanoate in the cytosol_0. rxn11719 (EC 3.1.2.-), encoded by fig|2848143.3.peg.1648 or fig|2848143.3.peg.4625.
- H2O + Docosenoyl-CoA <=> CoA + 2 H+ + Erucic acid in the cytosol_0. rxn11722 (EC 3.1.2.-), encoded by fig|2848143.3.peg.4625 or fig|2848143.3.peg.1648.
- H2O + (13Z,16Z)-Docosadi-13,16-enoyl-CoA <=> CoA + 2 H+ + 13,16-Docosadienoic acid in the cytosol_0. rxn11801 (EC 3.1.2.-), encoded by fig|2848143.3.peg.4625 or fig|2848143.3.peg.1648.
- H2O + (11Z,14Z,17Z)-Icosatrienoyl-CoA <=> CoA + 2 H+ + ETA in the cytosol_0. rxn11727 (EC 3.1.2.-), encoded by fig|2848143.3.peg.4625 or fig|2848143.3.peg.1648.
- H2O + Lignoceroyl-CoA <=> CoA + 2 H+ + tetracosanoate in the cytosol_0. rxn11720 (EC 3.1.2.-), encoded by fig|2848143.3.peg.4625 or fig|2848143.3.peg.1648.
- H2O + (11Z,14Z)-Icosadienoyl-CoA <=> CoA + 2 H+ + Icosadienoic acid in the cytosol_0. rxn11725 (EC 3.1.2.-), encoded by fig|2848143.3.peg.4625 or fig|2848143.3.peg.1648.